Cardiolipin Biosynthesis CL(15:0/20:1(11Z)/20:4(8Z,11Z,14Z,17Z)/22:0) (SMP0098199, PW099222)

Organism: Drosophila melanogaster
Category: Metabolite Pathway / Metabolic

Reactions and transport
1. NADH + Dihydroxyacetone phosphate + Hydrogen Ion => NAD + Glycerol 3-phosphate; enzyme: Glycerol-3-phosphate dehydrogenase [NAD(+)], cytoplasmic (Gpdh)
2. Pentadecanoyl-CoA + Glycerol 3-phosphate => Coenzyme A + LPA(15:0/0:0); enzyme: BcDNA.GH07066 (mino)
3. Gondoyl-CoA + LPA(15:0/0:0) => Coenzyme A + PA(15:0/20:1(11Z)); enzyme: 1-acyl-sn-glycerol-3-phosphate acyltransferase (Agpat1)
4. Transport: PA(15:0/20:1(11Z)) [Mitochondrial Outer Membrane] => PA(15:0/20:1(11Z)) [Mitochondrial Inner Membrane]
5. PA(15:0/20:1(11Z)) + Cytidine triphosphate => CDP-DG(15:0/20:1(11Z)) + Pyrophosphate; enzyme: Phosphatidate cytidylyltransferase (CdsA-RA); EC 2.7.7.41
6. CDP-DG(15:0/20:1(11Z)) + Glycerol 3-phosphate => Cytidine monophosphate + PGP(15:0/20:1(11Z)); enzyme: CDP-diacylglycerol--glycerol-3-phosphate 3-phosphatidyltransferase (PL D); EC 2.7.8.5
7. Water + PGP(15:0/20:1(11Z)) => PG(15:0/20:1(11Z)) + Phosphate; enzyme: Phosphatidylglycerophosphatase and protein-tyrosine phosphatase 1 (PTPMT1)
8. CDP-DG(20:4(8Z,11Z,14Z,17Z)/22:0) + PG(15:0/20:1(11Z)) => Cytidine monophosphate + CL(15:0/20:1(11Z)/20:4(8Z,11Z,14Z,17Z)/22:0); enzyme: Probable cardiolipin synthase (CMP-forming) (CLS)

Linked pathways
Glycolysis via Dihydroxyacetone phosphate

Proteins
Phosphatidate cytidylyltransferase (CdsA-RA, B6IDT4); BcDNA.GH07066 (mino, Q9Y137); 1-acyl-sn-glycerol-3-phosphate acyltransferase (Agpat1, Q9VYJ4); Glycerol-3-phosphate dehydrogenase [NAD(+)], cytoplasmic (Gpdh, Q9VML0); CDP-diacylglycerol--glycerol-3-phosphate 3-phosphatidyltransferase (PL D, Q9VE36); Phosphatidylglycerophosphatase and protein-tyrosine phosphatase 1 (PTPMT1, Q9VCI6); Probable cardiolipin synthase (CMP-forming) (CLS, Q9VBN4)

Metabolites
CDP-DG(15:0/20:1(11Z)); CDP-DG(20:4(8Z,11Z,14Z,17Z)/22:0); CL(15:0/20:1(11Z)/20:4(8Z,11Z,14Z,17Z)/22:0); Coenzyme A; Cytidine monophosphate; Cytidine triphosphate; Dihydroxyacetone phosphate; Glycerol 3-phosphate; Gondoyl-CoA; Hydrogen Ion; LPA(15:0/0:0); NAD; NADH; PA(15:0/20:1(11Z)); PG(15:0/20:1(11Z)); PGP(15:0/20:1(11Z)); Pentadecanoyl-CoA; Phosphate; Pyrophosphate; Water

Summary
Cardiolipin (CL) is an important component of the inner mitochondrial membrane where it constitutes about 20% of the total lipid composition. It is essential for the optimal function of numerous enzymes that are involved in mitochondrial energy metabolism (Wikipedia). Cardiolipin biosynthesis occurs mainly in the mitochondria, but there also exists an alternative synthesis route for CDP-diacylglycerol that takes place in the endoplasmic reticulum. This second route may supplement this pathway. All membrane-localized enzymes are coloured dark green in the image. First, dihydroxyacetone phosphate (or glycerone phosphate) from glycolysis is used by the cytosolic enzyme glycerol-3-phosphate dehydrogenase [NAD(+)] to synthesize sn-glycerol 3-phosphate. Second, the mitochondrial outer membrane enzyme glycerol-3-phosphate acyltransferase esterifies an acyl-group to the sn-1 position of sn-glycerol 3-phosphate to form 1-acyl-sn-glycerol 3-phosphate (lysophosphatidic acid or LPA). Third, the enzyme 1-acyl-sn-glycerol-3-phosphate acyltransferase converts LPA into phosphatidic acid (PA or 1,2-diacyl-sn-glycerol 3-phosphate) by esterifying an acyl-group to the sn-2 position of the glycerol backbone. PA is then transferred to the inner mitochondrial membrane to continue cardiolipin synthesis. Fourth, magnesium-dependent phosphatidate cytidylyltransferase catalyzes the conversion of PA into CDP-diacylglycerol. Fifth, CDP-diacylglycerol--glycerol-3-phosphate 3-phosphatidyltransferase synthesizes phosphatidylglycerophosphate (PGP). Sixth, phosphatidylglycerophosphatase and protein-tyrosine phosphatase dephosphorylates PGP to form phosphatidylglycerol (PG). Last, cardiolipin synthase catalyzes the synthesis of cardiolipin by transferring a phosphatidyl group from a second CDP-diacylglycerol to PG. It requires a divalent metal cation cofactor.

References
PMID 21676256, PMID 22409430, PMID 21985965, PMID 10731132, PMID 12537568, PMID 12537572